A KEGG organism pathway
Organism: Aeromonas hydrophila ML09-119 (Prokaryotes > Bacteria > other Gammaproteobacteria > Aeromonas)
Genes are placed on KEGG's reference pathway by orthology. The organism may not use every step.

## Reaction sequence 1
(1) Nitrate => Nitrite. Nitrite + Acceptor + H2O <=> Nitrate + Reduced acceptor (R00798, EC 1.7.99.-). Catalysed by assimilatory nitrate reductase catalytic subunit: AHML_18220; nitrate reductase (cytochrome): AHML_08755; nitrate reductase (cytochrome), electron transfer subunit: AHML_08770. Alternatively: 2 Ferrocytochrome + Nitrate <=> 2 Ferricytochrome + Nitrite + H2O (R03071, EC 1.9.6.1). Catalysed by nitrate reductase (cytochrome): AHML_08755.
(2) Nitrite => Ammonia. Ammonia + 3 NAD+ + 2 H2O <=> Nitrite + 3 NADH + 3 H+ (R00787, EC 1.7.1.15). Catalysed by nitrite reductase (NADH) large subunit: AHML_18190, AHML_21690; nitrite reductase (NADH) small subunit: AHML_18185, nirD (AHML_21700). Alternatively: Ammonia + 2 H2O + 6 Ferricytochrome c <=> Nitrite + 6 Ferrocytochrome c + 6 H+ (R05712, EC 1.7.2.2). Catalysed by nitrite reductase (cytochrome c-552): nrfA (AHML_10645).

The pathway described above: Nitrogen cycle - Aeromonas hydrophila ML09-119
KEGG pathway ahy01310
Class: Pathway map

This map is essentially the same as map00910 Nitrogen metabolism, but an emphasis here is how chemical compounds are transformed as a biogeochemical cycle and how different microorganisms are involved in specific transformation processes represented by KEGG module M numbers. They include: nitrogen fixation of converting atmospheric nitrogen to ammonia by diazotrophs, such as Rhizobium and Klebsiella, nitrification or oxidation of ammonia to nitrite and nitrate by denitrifying bacteria, such as Nitrosospira, denitrification or reduction of nitrate ultimately to molecular nitrogen by denitrifying bacteria, such as Pseudomonas, dissimilatory nitrate reduction from nitrate to ammonia by many bacteria including Enterobacteria, and annamox or anaerobic ammonium oxidation for conversion of nitrite and ammonium ion directly to molecular nitrogen by certain Planctomycetota. In the nitrogen cycle, eukaryotes are involved only in the energy-consuming assimilatory nitrate reduction. More details of organism groups responsible for each transformation step can be viewed from Taxonomy mapping.

## Modules complete in this genome
- Dissimilatory nitrate reduction, nitrate => ammonia (M00530)
